target_model_Cluster24_nrps (kaist-sbml/gem): alpha-Linolenic acid metabolism
Organism: an organism or community that the file does not name
7 reactions and 19 genes.

1. rxn07679 (R07889)
   H2O + trans-2-Enoyl-OPC8-CoA <=> 3-Hydroxy-OPC8-CoA  (cytoplasm)
   Genes: SVEN_RS28785 or SVEN_RS02310 or SVEN_RS27670 or SVEN_RS15340 or SVEN_RS08145 or SVEN_RS01330 or SVEN_RS00115

2. rxn07685 (R07895)
   3-Oxo-OPC6-CoA + CoA <=> Acetyl-CoA + OPC4-CoA  (cytoplasm)
   Genes: SVEN_RS09860

3. rxn07689 (R07899)
   CoA + 3-Oxo-OPC4-CoA <=> Acetyl-CoA + (+)-7-Isojasmonic  (cytoplasm)
   Genes: SVEN_RS09860

4. rxn07681 (R07891)
   3-Oxo-OPC8-CoA + CoA <=> Acetyl-CoA + OPC6-CoA  (cytoplasm)
   Genes: SVEN_RS09860

5. rxn07649 (R07859)
   H2O + phosphatidylcholine <=> alpha-linolenate + 1-Acyl-sn-glycero-3-phosphocholine  (cytoplasm)
   Genes: SVEN_RS05130 or SVEN_RS31995 or SVEN_RS14460 or SVEN_RS04870 or SVEN_RS00365 or SVEN_RS32785 or SVEN_RS04125 or SVEN_RS13990 or SVEN_RS10865 or SVEN_RS20630 or SVEN_RS32725

6. rxn07683 (R07893)
   trans-2-Enoyl-OPC6-CoA + H2O <=> 3-Hydroxy-OPC6-CoA  (cytoplasm)
   Genes: SVEN_RS28785 or SVEN_RS02310 or SVEN_RS27670 or SVEN_RS15340 or SVEN_RS08145 or SVEN_RS01330 or SVEN_RS00115

7. rxn07687 (R07897)
   H2O + trans-2-Enoyl-OPC4-CoA <=> 3-Hydroxy-OPC4-CoA  (cytoplasm)
   Genes: SVEN_RS28785 or SVEN_RS02310 or SVEN_RS27670 or SVEN_RS15340 or SVEN_RS08145 or SVEN_RS01330 or SVEN_RS00115